Fatty acid elongation in Streptococcus suis
Subsystem of 1307.4627 (emmamglass/PATHGENN), a genome-scale metabolic model of Streptococcus suis. It holds 8 reactions and 2 genes.
The model file names no subsystems; reactions are grouped by the subsystem or pathway that their identifiers have in BiGG, VMH, KEGG or MetaCyc, so a group may be only a fragment of its pathway.
Identifiers like ssut:TL13_1439 are KEGG genes, often of other species, which seem to stand in for this genome's matching genes.

- Acetyl-CoA + Butyryl-CoA <-> 3-Oxohexanoyl-CoA + CoA in the cytosol. Acetyl-Coa C-Acyltransferase, Putative / 3-Ketoacyl-Coa Thiolase, Putative (EC 2.3.1.16, 2.3.1.9), encoded by ssut:TL13_1439.
- (S)-Hydroxyoctanoyl-CoA <-> (2E)-Octenoyl-CoA + H2O in the cytosol. Enoyl-Coa Hydratase (C8:0) (EC 4.2.1.17, 4.2.1.74), encoded by dex:HWD60_13890.
- (S)-Hydroxyhexanoyl-CoA <-> (2E)-Hexenoyl-CoA + H2O in the cytosol. Enoyl-Coa Hydratase (C6:0) (EC 4.2.1.-, 4.2.1.17, 4.2.1.74), encoded by dex:HWD60_13890.
- (S)-3-Hydroxytetradecanoyl-CoA <-> (2E)-Tetradecenoyl-CoA + H2O in the cytosol. Enoyl-Coa Hydratase (C14:0) (EC 4.2.1.17, 4.2.1.74), encoded by dex:HWD60_13890.
- (S)-3-Hydroxydodecanoyl-CoA <-> (2E)-Dodecenoyl-CoA + H2O in the cytosol. Enoyl-Coa Hydratase (C12:0) (EC 4.2.1.17, 4.2.1.74), encoded by dex:HWD60_13890.
- (S)-Hydroxydecanoyl-CoA <-> (2E)-Decenoyl-CoA + H2O in the cytosol. Enoyl-Coa Hydratase (C10:0) (EC 4.2.1.17, 4.2.1.74), encoded by dex:HWD60_13890.
- (S)-3-Hydroxyacyl-CoA <-> trans-2-Enoyl-CoA + H2O in the cytosol. (3S)-3-Hydroxyacyl-CoA hydro-lyase (EC 4.2.1.-, 4.2.1.134, 4.2.1.17), encoded by dex:HWD60_13890.
- (S)-3-Hydroxyhexadecanoyl-CoA <-> (2E)-Hexadecenoyl-CoA + H2O in the cytosol. Enoyl-Coa Hydratase (C16:0) (EC 4.2.1.17, 4.2.1.74), encoded by dex:HWD60_13890.

Genes: ssut:TL13_1439, dex:HWD60_13890